. (ModelSEED/MicrobiomeNotebooks), a genome-scale metabolic model of Odoribacter splanchnicus DSM 20712: subsystems with one or two reactions
The model file names no subsystems; reactions are grouped by the subsystem or pathway that their identifiers have in BiGG, VMH, KEGG or MetaCyc, so a group may be only a fragment of its pathway.

S-adenosyl-L-methionine cycle I
1. S-ribosylhomocysteine lyase (rxn05958_c0), EC 4.4.1.21
   S-Ribosylhomocysteine => Homocysteine + 4-5-dihydroxy-2-3-pentanedione  (cytosol)
   Genes: GBBCGM_00720

glycerol-3-phosphate to cytochrome bo oxidase electron transfer
1. sn-glycerol 3-phosphate:ubiquinone-8 oxidoreductase (rxn08556_c0), EC 1.1.5.3, 1.1.99.5
   Glycerol-3-phosphate + Ubiquinone-8 => Glycerone-phosphate + Ubiquinol-8  (cytosol)
   Genes: GBBCGM_17005 and GBBCGM_17010 and GBBCGM_17000
2. anaerobic glycerol-3-phosphate dehydrogenase (rxn08558_c0), EC 1.1.5.3, 1.1.99.5
   Glycerol-3-phosphate + 2-Demethylmenaquinone 8 => Glycerone-phosphate + 2-Demethylmenaquinol 8  (cytosol)
   Genes: GBBCGM_17005 and GBBCGM_17000

superpathway of (Kdo)2-lipid A biosynthesis
1. D-arabinose-5-phosphate aldose-ketose-isomerase (rxn01117_c0), EC 5.3.1.13
   D-Arabinose5-phosphate <=> D-Ribulose5-phosphate  (cytosol)
   Genes: GBBCGM_08540

(aminomethyl)phosphonate degradation
1. diphosphate phosphohydrolase (rxn00001_c0), EC 3.6.1.1
   H2O + PPi => 2 Phosphate + H+  (cytosol)
   Genes: GBBCGM_11645

Inositol phosphate metabolism
1. 1D-myo-Inositol 1-phosphate phosphohydrolase (rxn00881_c0), EC 3.1.3.25
   H2O + Inositol 1-phosphate => Phosphate + L-Inositol  (cytosol)
   Genes: GBBCGM_02985
2. 1D-myo-Inositol 4-phosphate phosphohydrolase (rxn00882_c0), EC 3.1.3.25
   H2O + Inositol 4-phosphate => Phosphate + L-Inositol  (cytosol)
   Genes: GBBCGM_02985

Phenylalanine metabolism
1. acetaldehyde:NAD+ oxidoreductase (CoA-acetylating) (rxn00171_c0), EC 1.2.1.10
   NAD + CoA + Acetaldehyde <=> NADH + Acetyl-CoA + H+  (cytosol)
   Genes: GBBCGM_03320 or GBBCGM_13640
2. L-Phenylalanine:2-oxoglutarate aminotransferase (rxn00493_c0), EC 2.6.1.1, 2.6.1.5, 2.6.1.57
   2-Oxoglutarate + L-Phenylalanine <=> L-Glutamate + Phenylpyruvate  (cytosol)
   Genes: GBBCGM_13845 or GBBCGM_13915 or GBBCGM_16370 or GBBCGM_16795 or GBBCGM_18205 or GBBCGM_13915 or GBBCGM_18205 or GBBCGM_10775

Phosphonate and phosphinate metabolism
1. (2-Aminoethyl)phosphonate:pyruvate aminotransferase (rxn02900_c0), EC 2.6.1.37
   Pyruvate + Ciliatine <=> L-Alanine + Phosphonoacetaldehyde  (cytosol)
   Genes: GBBCGM_15605 or GBBCGM_15610
2. 2-Phosphonoacetaldehyde phosphonohydrolase (rxn00537_c0), EC 3.11.1.1
   H2O + Phosphonoacetaldehyde => Phosphate + H+ + Acetaldehyde  (cytosol)
   Genes: GBBCGM_15600

L-lysine biosynthesis I
1. L-Aspartate-4-semialdehyde hydro-lyase (adding pyruvate and cyclizing) (rxn01644_c0), EC 4.2.1.52
   Pyruvate + L-Aspartate4-semialdehyde => 2 H2O + H+ + Dihydrodipicolinate  (cytosol)
   Genes: GBBCGM_17910

glycerol degradation I
1. glycerol transport in/out via diffusion reversible (rxn05581_c0)
   Glycerol [cytosol] <=> Glycerol [extracellular]
   Genes: GBBCGM_16985

Carbon fixation in photosynthetic organisms
1. Sedoheptulose 1,7-bisphosphate D-glyceraldehyde-3-phosphate-lyase (rxn01334_c0), EC 4.1.2.-, 4.1.2.13
   Sedoheptulose 1,7-bisphosphate <=> Glycerone-phosphate + D-Erythrose4-phosphate  (cytosol)
   Genes: GBBCGM_14720 or GBBCGM_03540
2. D-Fructose 6-phosphate:D-glyceraldehyde-3-phosphate glycolaldehyde transferase (rxn00785_c0), EC 2.2.1.1
   D-fructose-6-phosphate + Glyceraldehyde3-phosphate <=> D-Xylulose5-phosphate + D-Erythrose4-phosphate  (cytosol)
   Genes: GBBCGM_04350

superoxide radicals degradation
1. Superoxide:superoxide oxidoreductase (rxn00206_c0), EC 1.15.1.1
   O2 + H2O2 => 2 H+ + 2 O2-  (cytosol)
   Genes: GBBCGM_03510 or GBBCGM_10605

Nitrogen metabolism
1. ammonia:NAD+ oxidoreductase (rxn00109_c0), EC 1.7.1.10, 1.7.99.1
   H2O + NAD + NH3 <=> NADH + 2 H+ + Hydroxylamine  (cytosol)
   Genes: GBBCGM_05510
2. carbamate hydro-lyase (rxn05064_c0), EC 3.5.1.110, 4.2.1.104
   2 H+ + Carbamate => CO2 + NH3  (cytosol)

rubber biosynthesis
1. Farnesyl diphosphate:Isopentenyl diphosphate farnesyl cistransferase (rxn03843_c0), EC 2.5.1.-
   Isopentenyldiphosphate + Farnesyldiphosphate => PPi + H+ + trans,trans,cis-Geranylgeranyl diphosphate  (cytosol)
   Genes: GBBCGM_11040

Lipid A-core biosynthesis (E. coli K-12)
1. heptosyltransferase II (LPS core synthesis) (rxn08711_c0), EC 2.-.-.-
   ADP-L-glycero-D-manno-heptose + heptosyl-kdo2-lipidA <=> ADP + heptosyl-heptosyl-kdo2-lipidA  (cytosol)
   Genes: GBBCGM_15985 or GBBCGM_18215 or GBBCGM_15985 or GBBCGM_18215

Sulfur metabolism
1. 3'-Phospho-5'-adenylyl sulfate 3'-phosphohydrolase (rxn00360_c0), EC 3.1.3.7
   H2O + 3-phosphoadenylylsulfate => Phosphate + APS  (cytosol)
   Genes: GBBCGM_02815
2. adenosine 3',5'-bisphosphate,sulfite:oxidized-thioredoxin oxidoreductase (3'-phosphoadenosine-5'-phosphosulfate -forming) (rxn05239_c0), EC 1.8.4.8
   3-phosphoadenylylsulfate + trdrd => Adenosine 3-5-bisphosphate + H+ + Sulfite + trdox  (cytosol)
   Genes: GBBCGM_02940 or GBBCGM_04415 or GBBCGM_08295 or GBBCGM_08325 or GBBCGM_15180 or GBBCGM_17205 or GBBCGM_06125

Glutathione metabolism
1. L-cysteinylglycine dipeptidase (rxn00650_c0), EC 3.4.11.1, 3.4.11.2, 3.4.11.23
   H2O + Cys-Gly <=> Glycine + L-Cysteine  (cytosol)
   Genes: GBBCGM_06655 or GBBCGM_17635 or GBBCGM_03020 or GBBCGM_04985

heterolactic fermentation
1. rxn11040 (rxn11040_c0), EC 1.1.1.343, 1.1.1.44
   NAD + 6-Phospho-D-gluconate => NADH + CO2 + D-Ribulose5-phosphate  (cytosol)
   Genes: GBBCGM_11240

D-Alanine metabolism
1. alanine racemase (rxn00283_c0), EC 5.1.1.1
   L-Alanine <=> D-Alanine  (cytosol)
   Genes: GBBCGM_14480 or GBBCGM_16895
2. D-AlanineD-Alanine ligase (ADP-forming) (rxn00851_c0), EC 6.3.2.4
   ATP + 2 D-Alanine => ADP + Phosphate + H+ + Ala-Ala  (cytosol)
   Genes: GBBCGM_16810

superpathway of methylglyoxal degradation
1. D-lactate dehydrogenase (rxn08783_c0), EC 1.1.-.-, 1.1.2.4, 1.1.5.-
   D-Lactate + Ubiquinone-8 => Pyruvate + Ubiquinol-8  (cytosol)
   Genes: GBBCGM_02850

aerobic respiration I (cytochrome c)
1. dihydronicotinamide adenine dinucleotide-coenzyme Q reductase (rxn08975_c0), EC 1.6.5.2, 1.6.5.3, 1.6.5.9
   NADH + H+ + Ubiquinone-8 => NAD + Ubiquinol-8  (cytosol)
   Genes: GBBCGM_04410
2. fumarate reductase complex (i.e. FRD, involved in anaerobic respiration, repressed in aerobic respiration) (rxn09272_c0), EC 1.3.5.1, 1.3.99.1
   Succinate + Ubiquinone-8 => Fumarate + Ubiquinol-8  (cytosol)
   Genes: GBBCGM_16540 and GBBCGM_16540 and GBBCGM_16545 and GBBCGM_16550 and GBBCGM_16545

vancomycin resistance I
1. D-Ala-D-Ala dipeptidase (rxn07466_c0), EC 3.4.13.22, 3.4.17.14
   H2O + Ala-Ala <=> 2 D-Alanine  (cytosol)
   Genes: GBBCGM_02195

enterobacterial common antigen biosynthesis
1. UDP-N-acetyl-D-glucosamine:undecaprenyl-phosphate N-acetyl-D-glucosamine phosphotransferase (rxn08040_c0), EC 2.7.8.33
   UDP-N-acetylglucosamine + Undecaprenylphosphate <=> UMP + Undecaprenyl diphospho N-acetyl-glucosamine  (cytosol)
   Genes: GBBCGM_04725
2. dTDP-4-amino-4,6-dideoxy-D-galactose:2-oxoglutarate aminotransferase (rxn03066_c0), EC 2.6.1.-, 2.6.1.33, 2.6.1.59
   2-Oxoglutarate + dTDP-4-amino-4,6-dideoxy-D-galactose <=> L-Glutamate + dTDP-4-oxo-6-deoxy-D-glucose  (cytosol)
   Genes: GBBCGM_15460

phenylmercury acetate degradation
1. Hg:NADP+ oxidoreductase (rxn02021_c0), EC 1.16.1.1
   NADP + Hg <=> NADPH + H+ + Hg2+  (cytosol)
   Genes: GBBCGM_06620

hydrogen oxidation III (anaerobic, NADP)
1. hydrogen:NADP+ oxidoreductase (rxn07200_c0), EC 1.12.1.3
   NADP + H2 => NADPH + H+  (cytosol)
   Genes: GBBCGM_00925 and GBBCGM_00920 and GBBCGM_00910 and GBBCGM_00915

Glycerolipid metabolism
1. ATP:glycerol 3-phosphotransferase (rxn00615_c0), EC 2.7.1.30
   ATP + Glycerol => ADP + H+ + Glycerol-3-phosphate  (cytosol)
   Genes: GBBCGM_16980
2. Glycerol:NAD+ oxidoreductase (rxn00763_c0), EC 1.1.1.-, 1.1.1.1, 1.1.1.21
   NAD + Glycerol <=> NADH + H+ + D-Glyceraldehyde  (cytosol)
   Genes: GBBCGM_03320 or GBBCGM_13640

beta-Alanine metabolism
1. L-aspartate 1-carboxy-lyase (beta-alanine-forming) (rxn00346_c0), EC 4.1.1.11, 4.1.1.15
   L-Aspartate + H+ => CO2 + beta-Alanine  (cytosol)
   Genes: GBBCGM_14010
2. (R)-Pantoate:beta-alanine ligase (AMP-forming) (rxn01791_c0), EC 6.3.2.1
   ATP + beta-Alanine + Pantoate => PPi + AMP + 2 H+ + PAN  (cytosol)
   Genes: GBBCGM_14015

pyruvate to cytochrome bo oxidase electron transfer
1. pyruvic (cytochrome b1) dehydrogenase (rxn09167_c0), EC 1.2.2.2, 1.2.5.1
   H2O + Pyruvate + Ubiquinone-8 => CO2 + Acetate + Ubiquinol-8  (cytosol)
   Genes: GBBCGM_09050

long-chain fatty acid activation
1. acyl-coenzyme A ligase (rxn09449_c0), EC 6.2.1.3
   ATP + CoA + ocdca => PPi + AMP + H+ + strcoa  (cytosol)
   Genes: GBBCGM_02650 or GBBCGM_04905 or GBBCGM_04990 or GBBCGM_06635 or GBBCGM_06640 or GBBCGM_14865
2. acyl-coenzyme A ligase (rxn05736_c0), EC 6.2.1.3
   ATP + CoA + Myristic acid => PPi + AMP + H+ + Myristoyl-CoA  (cytosol)
   Genes: GBBCGM_02650 or GBBCGM_04905 or GBBCGM_04990 or GBBCGM_06635 or GBBCGM_06640 or GBBCGM_14865

Carbon fixation pathways in prokaryotes
1. Succinate:(acceptor) oxidoreductase (rxn00288_c0), EC 1.3.99.1
   FAD + Succinate + H+ => Fumarate + FADH2  (cytosol)
   Genes: GBBCGM_16545 and GBBCGM_16540

Aminobenzoate degradation
1. 4-Nitrophenyl phosphate phosphohydrolase (rxn02166_c0), EC 3.1.3.1, 3.1.3.2, 3.1.3.41
   H2O + 4-Nitrophenyl phosphate => Phosphate + PNP  (cytosol)
   Genes: GBBCGM_01000 or GBBCGM_08450 or GBBCGM_13050

superpathway of histidine, purine, and pyrimidine biosynthesis
1. (S)-dihydroorotate:quinone oxidoreductase (rxn08335_c0), EC 1.3.3.1, 1.3.5.2
   S-Dihydroorotate + Ubiquinone-8 => Orotate + Ubiquinol-8  (cytosol)
   Genes: GBBCGM_03605

9-decynoate biosynthesis
1. acyl-[acyl-carrier-protein] synthetase  (n-C10:0) (rxn08021_c0), EC 6.2.1.20
   ATP + Decanoate + ACP => PPi + AMP + H+ + Decanoyl-ACP  (cytosol)
   Genes: GBBCGM_04890 or GBBCGM_04910 or GBBCGM_07520 or GBBCGM_15195 or GBBCGM_15330 or GBBCGM_15350

sedoheptulose bisphosphate bypass
1. ATP:Sedoheptulose 7-phosphate 1-phosphotransferase (rxn01343_c0), EC 2.7.1.11
   ATP + Sedoheptulose7-phosphate => ADP + H+ + Sedoheptulose 1,7-bisphosphate  (cytosol)
   Genes: GBBCGM_01810 or GBBCGM_03315 or GBBCGM_16610

pentose phosphate pathway (oxidative branch) I
1. D-glucose-6-phosphate:NADP+ 1-oxidoreductase (rxn00604_c0), EC 1.1.1.363, 1.1.1.49
   NADP + D-glucose-6-phosphate => NADPH + H+ + 6-phospho-D-glucono-1-5-lactone  (cytosol)
   Genes: GBBCGM_11235

lactate biosynthesis (archaea)
1. RXN-8075 (rxn24594_c0)
   Glyceraldehyde3-phosphate => Phosphate + enolaldehyde  (cytosol)
   Genes: GBBCGM_05660

thiazole biosynthesis II (aerobic bacteria)
1. thiazole synthase (rxn27289_c0), EC 2.8.1.10
   1-deoxy-D-xylulose5-phosphate + Iminoglycine + C-terminal Gly-NH-CH(2)-C(O)SH residue => 2 H2O + H+ + (2R,5Z)-4-methyl-5-[2-(phosphonatooxy)ethylidene]-2,5-dihydro-1,3-thiazole-2-carboxylate + C-terminal Gly-Gly residue  (cytosol)
   Genes: GBBCGM_03155
2. ATP:[ThiS] adenylyltransferase (rxn25839_c0), EC 2.7.7.73, 2.7.7.M15
   ATP + C-terminal Gly-Gly residue => PPi + Adenylated-ThiS-Proteins  (cytosol)
   Genes: GBBCGM_03145

pyruvate fermentation to acetate and lactate I
1. pyruvate:NAD+ 2-oxidoreductase (CoA-acetylating) (rxn00154_c0), EC 1.2.1.-, 1.2.1.M10, 1.2.4.1
   NAD + CoA + Pyruvate => NADH + CO2 + Acetyl-CoA  (cytosol)
   Genes: GBBCGM_11135

S-methyl-5'-thioadenosine degradation III
1. S-methyl-5'-thioadenosine amidohydrolase (rxn16503_c0), EC 3.5.4.31
   H2O + H+ + 5-Methylthioadenosine <=> NH3 + 5'-Deoxy-5'-methylthioinosine  (cytosol)
   Genes: GBBCGM_13125 or GBBCGM_13125

superpathway of branched chain amino acid biosynthesis
1. (R)-2,3-Dihydroxy-3-methylbutanoate:NADP+ oxidoreductase (isomerizing) (rxn15466_c0), EC 1.1.1.86
   NADP + (2R)-2,3-dihydroxy-3-methylbutanoate <=> NADPH + H+ + (2S)-2-hydroxy-2-methyl-3-oxobutanoate  (cytosol)
   Genes: GBBCGM_14835 or GBBCGM_14835

coenzyme B/coenzyme M regeneration III (coenzyme F420-dependent)
1. [c0] (rxn43076_c0), EC 1.8.98.4
   CoM-S-S-CoB + 2 Reduced-Factor-F420 + 2 Oxidizedferredoxin => 4 H+ + CoM + HTP + 2 Oxidized-Factor-F420 + 2 Reducedferredoxin  (cytosol)
   Genes: GBBCGM_02120 and GBBCGM_02115 and GBBCGM_02110

ATP biosynthesis
1. F(1)-ATPase (rxn08173_c0), EC 3.6.3.14, 7.1.2.2
   ADP [cytosol] + Phosphate [cytosol] + 4 H+ [extracellular] <=> H2O [cytosol] + ATP [cytosol] + 3 H+ [cytosol]
   Genes: GBBCGM_09925 or GBBCGM_09900 or GBBCGM_09905 or GBBCGM_09930 or GBBCGM_09920 or GBBCGM_09915 or GBBCGM_09910

thiamine diphosphate biosynthesis I (E. coli)
1. thiamin phosphate synthase (rxn23043_c0), EC 2.5.1.3
   2 H+ + 4-Amino-2-methyl-5-diphosphomethylpyrimidine + (2R,5Z)-4-methyl-5-[2-(phosphonatooxy)ethylidene]-2,5-dihydro-1,3-thiazole-2-carboxylate => CO2 + PPi + Thiamine phosphate  (cytosol)
   Genes: GBBCGM_03160

biotin biosynthesis II
1. L-lysine:8-amino-7-oxononanoate aminotransferase (rxn40439_c0), EC 2.6.1.105
   L-Lysine + 8-Amino-7-oxononanoate <=> 7-8-Diaminononanoate + Allysine  (cytosol)
   Genes: GBBCGM_03715

thiazole biosynthesis I (facultative anaerobic bacteria)
1. [c0] (rxn42709_c0), EC 4.1.99.19
   NADPH + S-Adenosyl-L-methionine + L-Tyrosine => NADP + L-Methionine + p-Cresol + 5'-Deoxyadenosine + Iminoglycine  (cytosol)
   Genes: GBBCGM_03150

assimilatory sulfate reduction III
1. adenylyl-sulfate reductase (thioredoxin) (rxn22316_c0), EC 1.8.4.10
   APS + Red-Thioredoxin => AMP + H+ + Sulfite + Ox-Thioredoxin  (cytosol)
   Genes: GBBCGM_06125

methylerythritol phosphate pathway I
1. [c0] (rxn43581_c0), EC 1.17.7.3
   H2O + 1-Hydroxy-2-methyl-2-butenyl 4-diphosphate + Oxidized-flavodoxins <=> 2 H+ + 2-C-methyl-D-erythritol2-4-cyclodiphosphate + Reduced-flavodoxins  (cytosol)
   Genes: GBBCGM_14870

lipoate biosynthesis and incorporation III (Bacillus)
1. octanoyl:GcvH transferase (rxn23336_c0), EC 2.3.1.181
   Octanoyl-ACP + Gcv-H <=> H+ + ACP + N(6)-octanoyl-L-lysine residue  (cytosol)
   Genes: GBBCGM_04315

mycobacterial sulfolipid biosynthesis
1. [c0] (rxn43470_c0), EC 2.8.2.37
   3-phosphoadenylylsulfate + TRHL => Adenosine 3-5-bisphosphate + H+ + 2-O-sulfo-alpha,alpha-trehalose  (cytosol)
   Genes: GBBCGM_02795

coenzyme M biosynthesis II
1. sulfite:O-phospho-L-serine sulfotransferase (phosphate-hydrolysing, L-cysteate-forming) (rxn16371_c0), EC 2.5.1.76
   Sulfite + phosphoserine => Phosphate + L-Cysteate  (cytosol)
   Genes: GBBCGM_01530

thioredoxin pathway
1. NADPH-thioredoxin reductase (rxn27318_c0), EC 1.8.1.9
   NADP + Red-Thioredoxin <=> NADPH + H+ + Ox-Thioredoxin  (cytosol)
   Genes: GBBCGM_01965

glycogen degradation I
1. maltodextrin phosphorylase (rxn26127_c0), EC 2.4.1.1
   Glucose-1-phosphate + Amylotriose => Phosphate + Maltotetraose  (cytosol)
   Genes: GBBCGM_01480

thiazole component of thiamine diphosphate biosynthesis I
1. cysteine:[ThiI sulfur-carrier protein]-L-cysteine sulfurtransferase desulfurase (rxn45692_c0)
   L-Cysteine + Sulfur-Carrier-Proteins-ThiI => L-Alanine + C15812  (cytosol)
   Genes: GBBCGM_16730

tetrahydromethanopterin biosynthesis
1. [c0] (rxn46469_c0), EC 4.3.2.-
   4-(beta-D-ribofuranosyl)-N-succinylaminobenzene 5'-phosphate <=> Fumarate + (1S)-1-(4-aminophenyl)-1,4-anhydro-5-O-phosphonato-D-ribitol  (cytosol)
   Genes: GBBCGM_04610

phosphopantothenate biosynthesis III (archaebacteria)
1. [c0] (rxn46480_c0), EC 2.1.2.11
   H2O + 3-Methyl-2-oxobutanoate + 5,10-Methylenetetrahydromethanopterin <=> 2-Dehydropantoate + H4MPT  (cytosol)
   Genes: GBBCGM_02530

aminopropanol phosphate biosynthesis II
1. L-2-amino-3-oxobutanoate decarboxylation (spontaneous) (rxn02666_c0)
   H+ + L-2-Amino-acetoacetate => CO2 + Aminoacetone  (cytosol)

L-lysine degradation VII
1. RXN-8243 (rxn24718_c0)
   H2O2 + 2-Oxo-6-aminocaproate => H2O + CO2 + 5-Aminopentanoate  (cytosol)

coenzyme M biosynthesis I
1. sulfomethyl thiazolidine synthase (rxn10603_c0)
   Sulfoacetaldehyde + L-Cysteine => 2-(sulfomethyl)thiazolidine-4-carboxylic acid + H2O  (cytosol)
2. coenzyme M synthase (rxn10479_c0)
   sulfoethylcysteine + H2O => NH3 + Pyruvate + CoM  (cytosol)

Tyrosine metabolism
1. L-tyrosine carboxy-lyase (tyramine-forming) (rxn00529_c0), EC 4.1.1.25, 4.1.1.28
   H+ + L-Tyrosine => Tyramine + CO2  (cytosol)

Synthesis and degradation of ketone bodies
1. succinyl-CoA:acetoacetate CoA-transferase (rxn00290_c0), EC 2.8.3.5
   Succinate + Acetoacetyl-CoA => Succinyl-CoA + Acetoacetate  (cytosol)

archaetidylinositol biosynthesis
1. rxn44994_c0, EC 2.7.8.39
   Inositol 3-phosphate + 5'-O-[({[(2S)-2,3-bis{[(3R,7R,11R)-3,7,11,15-tetramethylhexadecyl]oxy}propoxy]phosphinato}oxy)phosphinato]cytidine => CMP + H+ + (2S)-2,3-bis{[(3R,7R,11R)-3,7,11,15-tetramethylhexadecyl]oxy}propyl (1S,2R,3S,4S,5R,6R)-2,3,4,6-tetrahydroxy-5-(phosphonatooxy)cyclohexyl phosphate  (cytosol)
2. rxn47256_c0
   H2O + (2S)-2,3-bis{[(3R,7R,11R)-3,7,11,15-tetramethylhexadecyl]oxy}propyl (1S,2R,3S,4S,5R,6R)-2,3,4,6-tetrahydroxy-5-(phosphonatooxy)cyclohexyl phosphate => Phosphate + 2,3-O-diphytanyl-sn-glycero-1-phospho-myo-inositol  (cytosol)